Degradation of aromatic compounds - Staphylococcus aureus subsp. aureus SA957 (CA-MRSA)
KEGG pathway sauu01220
Organism: Staphylococcus aureus subsp. aureus SA957 (CA-MRSA) (Prokaryotes > Bacteria > Bacilli > Staphylococcus)
Projected from a reference pathway through KEGG orthologs, so not all of it need apply to this organism.
Class: Pathway map

Microorganisms are known to be capable of degrading diverse chemical substances including man-made chemicals in the environment that are mostly aromatic compounds. This diagram illustrates combination patterns of reaction modules for biodegradation of aromatic compounds, consisting of three main types of ring dihydroxylation modules, followed by meta- or ortho-cleavage modules, together with an optional preprocessing module for converting methyl group to carboxyl group on the aromatic ring.

## Reactions
Catechol => 2-Hydroxymuconate semialdehyde. Catechol + Oxygen <=> 2-Hydroxymuconate semialdehyde (R00816, EC 1.13.11.2). Catalysed by catechol 2,3-dioxygenase: SA957_1080, SA957_2359.
2-Hydroxymuconate <=> gamma-Oxalocrotonate (R03966, EC 5.3.2.6). Catalysed by 4-oxalocrotonate tautomerase: SA957_1255.
Acetaldehyde => Acetyl-CoA. Acetaldehyde + CoA + NAD+ <=> Acetyl-CoA + NADH + H+ (R00228, EC 1.2.1.10). Catalysed by acetaldehyde dehydrogenase / alcohol dehydrogenase: adhE (SA957_0130).
4-Methylcatechol => 2-Hydroxy-5-methyl-cis,cis-muconic semialdehyde. 4-Methylcatechol + Oxygen <=> 2-Hydroxy-5-methyl-cis,cis-muconic semialdehyde (R05295, EC 1.13.11.2). Catalysed by catechol 2,3-dioxygenase: SA957_1080, SA957_2359.
2-Hydroxy-5-methyl-cis,cis-muconate <=> 2-Oxo-5-methyl-cis-muconate (R05389, EC 5.3.2.6). Catalysed by 4-oxalocrotonate tautomerase: SA957_1255.
2,3-Dihydroxytoluene => 2-Hydroxy-6-keto-2,4-heptadienoate. 2,3-Dihydroxytoluene + Oxygen <=> 2-Hydroxy-6-keto-2,4-heptadienoate (R04089, EC 1.13.11.2). Catalysed by catechol 2,3-dioxygenase: SA957_1080, SA957_2359.
3-Vinylcatechol => 2-Hydroxy-6-oxoocta-2,4,7-trienoate. 3-Vinylcatechol + Oxygen <=> 2-Hydroxy-6-oxoocta-2,4,7-trienoate (R05404, EC 1.13.11.2). Catalysed by catechol 2,3-dioxygenase: SA957_1080, SA957_2359.
1-Hydroxymethylnaphthalene => 1-Naphthaldehyde. 1-Hydroxymethylnaphthalene + NAD+ <=> 1-Naphthaldehyde + NADH + H+ (R06917, EC 1.1.1.1). Catalysed by acetaldehyde dehydrogenase / alcohol dehydrogenase: adhE; alcohol dehydrogenase, propanol-preferring: adhA (SA957_0563).
(2-Naphthyl)methanol => 2-Naphthaldehyde. (2-Naphthyl)methanol + NAD+ <=> 2-Naphthaldehyde + NADH + H+ (R06927, EC 1.1.1.1). Catalysed by acetaldehyde dehydrogenase / alcohol dehydrogenase: adhE; alcohol dehydrogenase, propanol-preferring: adhA.
